GCF_020709455.1 (pascalaldo/bigg_models_data): Arginine and proline metabolism
Organism: an organism or community that the file does not name
18 reactions and 17 genes.
The model file names no subsystems; reactions are grouped by the subsystem or pathway that their identifiers have in BiGG, VMH, KEGG or MetaCyc, so a group may be only a fragment of its pathway.

1. Aminobutyraldehyde dehydrogenase (ABUTD), EC 1.2.1.-, 1.2.1.19, 1.2.1.3
   4-Aminobutanal + H2O + NAD+ -> 4-Aminobutanoate + 2 H+ + NADH  (cytosol)
   Genes: CLOINNGCF_020709455_05670

2. Acetylornithine deacetylase (ACODA), EC 3.5.1.14, 3.5.1.16
   N2-Acetyl-L-ornithine + H2O -> Acetate + Ornithine  (cytosol)
   Genes: CLOINNGCF_020709455_12365

3. Ornithine carbamoyltransferase (OCBT), EC 2.1.3.3
   Carbamoyl phosphate + Ornithine <-> L-Citrulline + H+ + Phosphate  (cytosol)
   Genes: CLOINNGCF_020709455_16415

4. Argininosuccinate synthase (ARGSS), EC 6.3.4.5
   L-Aspartate + ATP + L-Citrulline -> AMP + N(omega)-(L-Arginino)succinate + H+ + Diphosphate  (cytosol)
   Genes: CLOINNGCF_020709455_16385

5. Argininosuccinate lyase (ARGSL), EC 4.3.2.1
   N(omega)-(L-Arginino)succinate <-> L-Arginine + Fumarate  (cytosol)
   Genes: CLOINNGCF_020709455_16390

6. Acetylornithine transaminase (ACOTA), EC 2.6.1.11
   N2-Acetyl-L-ornithine + 2-Oxoglutarate <-> N-Acetyl-L-glutamate 5-semialdehyde + L-Glutamate  (cytosol)
   Genes: CLOINNGCF_020709455_16410

7. N-acetyl-g-glutamyl-phosphate reductase (AGPR), EC 1.2.1.38
   N-Acetyl-L-glutamate 5-semialdehyde + NADP+ + Phosphate <-> N-Acetyl-L-glutamyl 5-phosphate + H+ + NADPH  (cytosol)
   Genes: CLOINNGCF_020709455_16395

8. N-acetylglutamate synthase (ACGS), EC 2.3.1.1
   Acetyl-CoA + L-Glutamate -> N-Acetyl-L-glutamate + CoA + H+  (cytosol)
   Genes: CLOINNGCF_020709455_16400

9. Acetylglutamate kinase (ACGK), EC 2.7.2.8
   N-Acetyl-L-glutamate + ATP -> N-Acetyl-L-glutamyl 5-phosphate + ADP  (cytosol)
   Genes: CLOINNGCF_020709455_16405

10. Glutamate 5-kinase (GLU5K), EC 2.7.2.11
   ATP + L-Glutamate -> ADP + L-Glutamate 5-phosphate  (cytosol)
   Genes: CLOINNGCF_020709455_09560

11. Glutamate-5-semialdehyde dehydrogenase (G5SD), EC 1.2.1.41
   L-Glutamate 5-phosphate + H+ + NADPH -> L-Glutamate 5-semialdehyde + NADP+ + Phosphate  (cytosol)
   Genes: CLOINNGCF_020709455_09555

12. L-glutamate 5-semialdehyde dehydratase (spontaneous) (G5SADs)
   L-Glutamate 5-semialdehyde -> 1-Pyrroline-5-carboxylate + H2O + H+  (cytosol)
   Genes: none (spontaneous)

13. Pyrroline-5-carboxylate reductase (P5CR), EC 1.5.1.2
   1-Pyrroline-5-carboxylate + 2 H+ + NADPH -> NADP+ + L-Proline  (cytosol)
   Genes: CLOINNGCF_020709455_08305 or CLOINNGCF_020709455_09600

14. Pyrroline-5-carboxylate reductase(nadh) (P5CRx), EC 1.5.1.2, 1.5.99.8
   1-Pyrroline-5-carboxylate + 2 H+ + NADH -> NAD+ + L-Proline  (cytosol)
   Genes: CLOINNGCF_020709455_08305 or CLOINNGCF_020709455_09600

15. Aminopeptidase (pro-gly) (AMPTASEPG)
   H2O + L-Prolinylglycine -> Glycine + L-Proline  (cytosol)
   Genes: CLOINNGCF_020709455_09800

16. Carbamoyl-phosphate synthase (glutamine-hydrolysing) (CBPS), EC 6.3.5.5
   2 ATP + L-Glutamine + H2O + Bicarbonate -> 2 ADP + Carbamoyl phosphate + L-Glutamate + 2 H+ + Phosphate  (cytosol)
   Genes: CLOINNGCF_020709455_16380 or (CLOINNGCF_020709455_16080 and CLOINNGCF_020709455_16085)

17. L hydroxyproline reductase  NADP (HPROb), EC 1.5.1.12, 1.5.1.2
   L 1 Pyrroline 3 hydroxy 5 carboxylate + 2 H+ + NADPH <-> Trans 4 Hydroxy L proline + NADP+  (cytosol)
   Genes: CLOINNGCF_020709455_08305

18. Trans-4-Hydroxy-L-proline:NAD+ 5-oxidoreductase Arginine and proline metabolism EC:1.5.1.2 (HPROx), EC 1.5.1.12
   Trans 4 Hydroxy L proline + NAD+ <-> L 1 Pyrroline 3 hydroxy 5 carboxylate + 2 H+ + NADH  (cytosol)
   Genes: CLOINNGCF_020709455_08305